results_no_weight_file (opencobra/cobratoolbox): Reactions with no subsystem (part 3 of 24)
Organism: Escherichia coli str. K-12 substr. MG1655
6076 reactions.

554. 3'-Phosphoadenylylsulfate:galactosylsphingosine sulfotransferase (R03700)
   paps + Psychosine(1+); Galactosylsphingosine ⇌ pap + Psychosine sulfate  (cytosol)

555. 3'-Phosphoadenylylsulfate:phenolic-steroid sulfotransferase (R03946)
   paps + Phenolic steroid ⇌ pap + Steroid O-sulfate  (cytosol)

556. 3'-Phosphoadenylylsulfate:taurolithocholate sulfotransferase (R03987)
   paps + Taurolithocholate ⇌ pap + Taurolithocholate sulfate  (cytosol)

557. 3'-Phosphoadenylylsulfate:L-tyrosine-methyl-ester sulfotransferase (R04213)
   paps + L-Tyrosine methyl ester ⇌ pap + L-Tyrosine methyl ester 4-sulfate  (cytosol)

558. 3'-Phosphoadenylylsulfate:UDP-N-acetyl-D-galactosamine-4-sulfate (R04476)
   paps + UDP-N-acetyl-D-galactosamine 4-sulfate ⇌ pap + UDP-N-acetyl-D-galactosamine 4,6-bissulfate  (cytosol)

559. 3'-Phosphoadenylylsulfate:triglucosyl-1-O-alkyl-2-O-acylglycerol (R04643)
   paps + alpha-D-Glucosyl-1,6-alpha-D-glucosyl-1,6-alpha-D-glucosyl-1,3-1-O- alkyl-2-O-acylglycerol ⇌ pap + 6-Sulfo-alpha-D-glucosyl-1,6-alpha-D-glucosyl-1,6-alpha-D-glucosyl- 1,3-1-O-alkyl-2-O-acylglycerol  (cytosol)

560. 3'-phosphoadenylyl-sulfate:[heparan sulfate]-glucosamine (R05798)
   paps + Heparan sulfate alpha-D-glucosaminide ⇌ pap + [Heparan sulfate]-glucosamine 3-sulfate  (cytosol)

561. R06122
   paps + Ga2-Cer ⇌ pap + (Gal)2(S)1(Cer)1  (cytosol)

562. 3'-phosphoadenylyl-sulfate:glycolithocholate sulfotransferase (R07287)
   paps + Glycolithocholate ⇌ pap + Sulfoglycolithocholate  (cytosol)

563. 3'-phosphoadenylyl-sulfate:dermatan 6'-sulfotransferase (R07288)
   paps + Dermatan ⇌ pap + Dermatan 6'-sulfate  (cytosol)

564. 3'-phosphoadenylyl-sulfate:glycochenodeoxycholate 7-sulfotransferase (R07289)
   paps + Chenodeoxyglycocholate ⇌ pap + Glycochenodeoxycholate 7-sulfate  (cytosol)

565. 3'-phosphoadenylyl-sulfate:5alpha-cholan-3alpha,7alpha,12alpha,24- (R07797)
   paps + Petromyzonol ⇌ pap + Petromyzonol 24-sulfate  (cytosol)

566. 3'-phosphoadenosine 5'-phosphosulfate:5beta-scymnol sulfotransferase (R07798)
   paps + Scymnol ⇌ pap + 5beta-Scymnol sulfate  (cytosol)

567. 3'-phosphoadenylyl-sulfate:desulfoglucosinolate sulfotransferase (R08688)
   paps + Desulfoglucosinolate ⇌ pap + Glucosinolate  (cytosol)

568. Reduced ferredoxin:dinitrogen oxidoreductase (ATP-hydrolysing) (R00067)
   2 H+ + 2 e- ⇌ h2  (cytosol)

569. Hydrogen:quinone oxidoreductase (R02965)
   h2 + mqn8 ⇌ mql8  (cytosol)

570. CYSSADS (DMSOR1)
   mql8 + dmso → H2O + mqn8 + dms  (cytosol)

571. OXGDC2 (TMAOR1)
   H+ + mql8 + tmao → H2O + mqn8 + tma  (cytosol)

572. NADH:trimethylamine-N-oxide oxidoreductase (R02559)
   H2O + Nicotinamide adenine dinucleotide + tma ⇌ H+ + Nicotinamide adenine dinucleotide - reduced + tmao  (cytosol)

573. PACALDt2rpp (TMAOR2)
   2-Demethylmenaquinol 8 + H+ + tmao → 2-Demethylmenaquinone 8 + H2O + tma  (cytosol)

574. acetyl-phosphate trimethylamine:thioredoxin disulfide (R07228)
   actp + H2O + Oxidized thioredoxin + tma ⇌ Phosphate + Reduced thioredoxin + glyb  (cytosol)

575. choline oxidase (R08212)
   H2O + 2 O2 + chol ⇌ 2 h2o2 + glyb  (cytosol)

576. peptide-L-methionine:thioredoxin-disulfide S-oxidoreductase (R04120)
   H2O + Oxidized thioredoxin + Peptide-L-methionine ⇌ Reduced thioredoxin + Peptide-L-methionine (S)-S-oxide  (cytosol)

577. 2'-Deoxyribonucleoside diphosphate:oxidized-thioredoxin (R04294)
   H2O + Oxidized thioredoxin + 2'-Deoxyribonucleoside diphosphate ⇌ Reduced thioredoxin + Ribonucleoside diphosphate  (cytosol)

578. 2'-Deoxyribonucleoside triphosphate:oxydized-thioredoxin (R04315)
   H2O + Oxidized thioredoxin + 2'-Deoxyribonucleoside triphosphate ⇌ Reduced thioredoxin + Ribonucleoside triphosphate  (cytosol)

579. cysteine synthase (Thiosulfate) (R04859)
   O-Acetyl-L-serine + H+ + Reduced thioredoxin + H2S2O3 ⇌ ac + so3 + Oxidized thioredoxin + L-Cysteine  (cytosol)

580. O-Succinyl-L-homoserine succinate-lyase (adding cysteine) (R02508)
   succ + Cystathionine ⇌ O-Succinyl-L-homoserine + L-Cysteine  (cytosol)

581. L-Cysteine:tRNA sulfurtransferase (R03923)
   L-Cysteine + 'Activated' tRNA ⇌ L-Serine + tRNA containing a thionucleotide  (cytosol)

582. L-serine:NAD+ oxidoreductase (deaminating) (R00581)
   H2O + Nicotinamide adenine dinucleotide + L-Serine ⇌ H+ + hpyr + Nicotinamide adenine dinucleotide - reduced + NH3  (cytosol)

583. Pyrophosphate:L-serine O-phosphotransferase (R00584)
   Diphosphate + L-Serine ⇌ Phosphate + phosphoserine  (cytosol)

584. L-Serine hydro-lyase (adding homocysteine) (R01289)
   Homocysteine + L-Serine ⇌ H2O + Cystathionine  (cytosol)

585. Cystathionine L-homocysteine-lyase (deaminating) (R01285)
   H2O + Cystathionine ⇌ pyr + NH3 + Homocysteine  (cytosol)

586. Dimethylsulfonioacetate:L-homocysteine S-methyltransferase (R04153)
   Homocysteine + Dimethylsulfonioacetate ⇌ H+ + L-Methionine + S-Methylthioglycolate  (cytosol)

587. L-Methionine racemase (R00655)
   L-Methionine ⇌ met-D  (cytosol)

588. L-Methionine carboxy-lyase (R00656)
   L-Methionine ⇌ CO2 + 3-Methylthiopropanamine  (cytosol)

589. Formate acetyltransferase-glycine (R04710)
   amet + Dihydroflavodoxin + [Formate C-acetyltransferase]-glycine ⇌ dad-5 + L-Methionine + Flavodoxin semiquinone + [Formate C-acetyltransferase]-glycin-2-yl radical  (cytosol)

590. L-methionine:thioredoxin-disulfide S-oxidoreductase (R07606)
   H2O + Oxidized thioredoxin + L-Methionine ⇌ Reduced thioredoxin + L-Methionine (S)-S-oxide  (cytosol)

591. APSPTi (R07176)
   AMP C10H12N5O7P + so3 + Oxidized thioredoxin ⇌ aps + Reduced thioredoxin  (cytosol)

592. acetyl-phosphate ammonia:thioredoxin disulfide (R07226)
   actp + H2O + Oxidized thioredoxin + NH3 ⇌ gly + Phosphate + Reduced thioredoxin  (cytosol)

593. N-Feruloylglycine amidohydrolase (R03579)
   H2O + N-Feruloylglycine ⇌ gly + Ferulate  (cytosol)

594. trans-ferulate:CoASH ligase (ATP-hydrolysing) (R05744)
   ATP C10H12N5O13P3 + Coenzyme A + Ferulate ⇌ Feruloyl-CoA + Products of ATP breakdown  (cytosol)

595. Feruloyl-CoA:quinate O-(hydroxycinnamoyl)transferase (R02195)
   quin + Feruloyl-CoA ⇌ Coenzyme A + O-Feruloylquinate  (cytosol)

596. Feruloyl-CoA:galactarate O-(hydroxycinnamoyl)transferase (R03727)
   Feruloyl-CoA + D-Mucic acid ⇌ Coenzyme A + O-Feruloylgalactarate  (cytosol)

597. L-glutamate:histamine ligase (R07643)
   ATP C10H12N5O13P3 + glu-L + Histamine ⇌ Products of ATP breakdown + N(alpha)-gamma-L-Glutamylhistamine  (cytosol)

598. 2,3-dihydroxybenzoate:L-serine ligase (R07644)
   2,3-Dihydroxybenzoate + ATP C10H12N5O13P3 + L-Serine ⇌ 2,3-dihydroxybenzoylserine + Products of ATP breakdown  (cytosol)

599. 4-hydroxy-3-methoxycinnamoyl-sugar hydrolase (R07292)
   H2O + Feruloyl-polysaccharide ⇌ Ferulate + Glycan  (cytosol)

600. UDP-glucose:ferulate D-glucosyltransferase (R08839)
   udpg + Ferulate ⇌ UDP C9H11N2O12P2 + 1-Feruloyl-D-glucose  (cytosol)

601. UDP-N-acetyl-D-glucosamine:O-glycosyl-glycoprotein (R03513)
   UDP-N-acetyl-D-glucosamine + N-Acetyl-D-galactosaminyl-R ⇌ UDP C9H11N2O12P2 + N-Acetyl-beta-D-glucosaminyl-1,3-N-acetyl-D-galactosaminyl-R  (cytosol)

602. UDP-N-acetyl-D-glucosamine:O-oligosaccharide-glycoprotein (R03514)
   UDP-N-acetyl-D-glucosamine + N-Acetyl-beta-D-glucosaminyl-1,3-N-acetyl-D-galactosaminyl-R ⇌ UDP C9H11N2O12P2 + N-Acetyl-beta-D-glucosaminyl-1,6-(N-acetyl-beta-D-glucosaminyl-1,3)- N-acetyl-D-galactosaminyl-R  (cytosol)

603. UDPglucose:methyl-ONN-azoxymethanol beta-D-glucosyltransferase (R03547)
   udpg + CH3-N(O)=N-CH2OH ⇌ UDP C9H11N2O12P2 + Cycasin  (cytosol)

604. UDPglucose:1,2-dihydroxy-9,10-anthraquinone (R03573)
   udpg + Alizarin ⇌ UDP C9H11N2O12P2 + 1-Hydroxy-2-(beta-D-glucosyloxy)-9,10-anthraquinone  (cytosol)

605. UDPgalactose:galactogen beta-1,6-D-galactosyltransferase (R03679)
   UDPgalactose + Galactogen ⇌ UDP C9H11N2O12P2 + 1,6-beta-D-Galactosylgalactogen  (cytosol)

606. UDPglucose:gibberellin 2-O-beta-D-glucosyltransferase (R03680)
   udpg + Gibberellin ⇌ UDP C9H11N2O12P2 + Gibberellin 2-O-beta-D-glucoside  (cytosol)

607. UDP-alpha-D-glucose:glycogenin alpha-D-glucosyltransferase (R03681)
   udpg + Glycogenin ⇌ UDP C9H11N2O12P2 + alpha-D-Glucosylglycogenin  (cytosol)

608. UDPglucose:anthocyanidin 3-O-beta-D-glucosyltransferase (R03797)
   udpg + Anthocyanidin ⇌ UDP C9H11N2O12P2 + Anthocyanidin-3-O-D-glucoside  (cytosol)

609. UDPgalactose:glycosaminoglycan D-galactosyltransferase (R03981)
   UDPgalactose + Glycosaminoglycan ⇌ UDP C9H11N2O12P2 + D-Galactosylglycosaminoglycan  (cytosol)

610. UDPglucose:poly(glycerol-phosphate) alpha-D-glucosyltransferase (R04041)
   udpg + (Glycerophosphate)n ⇌ UDP C9H11N2O12P2 + alpha-D-Glucosylpoly(glycerol phosphate)  (cytosol)

611. UDPglucose:zeatin 7-glucosyltransferase (R04071)
   udpg + N6-Alkylaminopurine ⇌ UDP C9H11N2O12P2 + N6-Alkylaminopurine-7-beta-D-glucoside  (cytosol)

612. UDPglucose:hydroxyanthraquinone O-glucosyltransferase (R04108)
   udpg + Hydroxyanthraquinone ⇌ UDP C9H11N2O12P2 + Glucosyloxyanthraquinone  (cytosol)

613. UDPglucose:13-hydroxydocosanoate 13-beta-D-glucosyltransferase (R04127)
   udpg + 13-Hydroxydocosanoate ⇌ UDP C9H11N2O12P2 + 13-beta-D-Glucosyloxydocosanoate  (cytosol)

614. UDPgalactose:2-(2-hydroxyacyl)sphingosine 1-beta-D-galactosyl (R04322)
   UDPgalactose + 2-(2-Hydroxyacyl)sphingosine ⇌ UDP C9H11N2O12P2 + 1-(beta-D-Galactosyl)-2-(2-hydroxyacyl)sphingosine  (cytosol)

615. UDP-L-arabinose:indol-3-ylacetyl-myo-inositol (R04335)
   UDP-L-arabinose + Indole-3-acetyl-myo-inositol ⇌ UDP C9H11N2O12P2 + Indol-3-ylacetyl-myo-inositol L-arabinoside  (cytosol)

616. UDPglucose:(25S)-5beta-spirostan-3beta-ol (R04359)
   udpg + Sarsasapogenin ⇌ UDP C9H11N2O12P2 + (25S)-5beta-Spirostan-3beta-ol 3-O-beta-D-glucoside  (cytosol)

617. UDP-N-acetyl-D-galactosamine:glycoprotein-alpha-L-fucosyl-(1,2)-D- (R04423)
   UDP-N-acetyl-D-galactosamine + alpha-L-Fucosyl-(1->2)-D-galactosyl-R ⇌ UDP C9H11N2O12P2 + N-Acetyl-alpha-D-galactosaminyl-(1,3)-[alpha-L-fucosyl-(1,2)]-D- galactoside  (cytosol)

618. UDPgalactose:D-galactosyl-1,4-beta-D-glucosyl-R (R04431)
   UDPgalactose + D-Galactosyl-1,4-beta-D-glucosyl-R ⇌ UDP C9H11N2O12P2 + D-Galactosyl-1,3-beta-D-galactosyl-1,4-beta-D-glucosyl-R  (cytosol)

619. UDP-N-acetyl-D-glucosamine:estradiol-17alpha-3-D-glucuronoside (R04451)
   UDP-N-acetyl-D-glucosamine + Estradiol-17alpha 3-D-glucuronoside ⇌ UDP C9H11N2O12P2 + 17alpha-(N-Acetyl-D-glucosaminyl)-estradiol 3-D-glucuronoside  (cytosol)

620. UDP-N-acetyl-beta-D-mannosaminouronate:lipopolysaccharide (R04477)
   LPS + UDP-N-acetyl-beta-D-mannosaminouronate ⇌ UDP C9H11N2O12P2 + N-Acetyl-beta-D-mannosaminouronosyl-1,4-lipopolysaccharide  (cytosol)

621. UDP-N-acetyl-D-glucosamine:D-galactosyl-1,4-beta-D-glucosylceramide (R04493)
   UDP-N-acetyl-D-glucosamine + LacCer ⇌ UDP C9H11N2O12P2 + Ceramidetrihexoside  (cytosol)

622. UDP-N-acetyl-D-glucosamine:N-acetyl-D-glucosaminyl diphosphodolichol (R04494)
   UDP-N-acetyl-D-glucosamine + N-Acetyl-D-glucosaminyldiphosphodolichol, human liver homolog ⇌ UDP C9H11N2O12P2 + N,N'-Diacetylchitobiosyldiphosphodolichol, human liver homolog  (cytosol)

623. GDPmannose:chitobiosyldiphosphodolichol alpha-D-mannosyltransferase (R04331)
   GDP-D-mannose + N,N'-Diacetylchitobiosyldiphosphodolichol, human liver homolog ⇌ GDP C10H12N5O11P2 + alpha-D-Mannosylchitobiosyldiphosphodolichol  (cytosol)

624. GDPmannose:chitobiosyldiphosphodolichol beta-D-mannosyltransferase (R04502)
   GDP-D-mannose + N,N'-Diacetylchitobiosyldiphosphodolichol, human liver homolog ⇌ GDP C10H12N5O11P2 + Beta-D-Mannosyldiacetylchitobiosyldiphosphodolichol, human liver homolog  (cytosol)

625. GDPmannose:glycolipid 1,3-alpha-D-mannosyltransferase (R05002)
   GDP-D-mannose + Beta-D-Mannosyldiacetylchitobiosyldiphosphodolichol, human liver homolog ⇌ GDP C10H12N5O11P2 + Alpha-D-mannosyl-beta-D-mannosyl-diacylchitobiosyldiphosphodolichol, human liver homolog  (cytosol)

626. UDPgalactose:N-acetyl-beta-D-glucosaminylglycopeptide (R04495)
   UDPgalactose + N-Acetyl-beta-D-glucosaminyl-glycopeptide ⇌ UDP C9H11N2O12P2 + beta-D-Galactosyl-1,4-N-acetyl-beta-D-glucosaminylglycopeptide  (cytosol)

627. UDPgalactose:glycoprotein-alpha-L-fucosyl-(1,2)-D-galactose (R04548)
   UDPgalactose + alpha-L-Fucosyl-(1->2)-D-galactosyl-R ⇌ UDP C9H11N2O12P2 + alpha-D-galactosyl-(1,3)-[alpha-L-fucosyl-(1,2)]-D-galactoside  (cytosol)

628. UDP-N-acetyl-D-glucosamine:O-glycosyl-glycoprotein (R04575)
   UDP-N-acetyl-D-glucosamine + beta-D-Galactosyl-1,3-N-acetyl-D-galactosaminyl-R ⇌ UDP C9H11N2O12P2 + beta-D-Galactosyl-1,3-(N-acetyl-beta-D-glucosaminyl-1,6)-N-acetyl-D- galactosaminyl-R  (cytosol)

629. UDP-N-acetyl-D-glucosamine:O-glycosyl-glycoprotein (R04636)
   UDP-N-acetyl-D-glucosamine + beta-D-Galactosyl-1,3-(N-acetyl-beta-D-glucosaminyl-1,6)-N-acetyl-D- galactosaminyl-R ⇌ UDP C9H11N2O12P2 + N-Acetyl-beta-D-glucosaminyl-1,3-beta-D-galactosyl-1,3-(N-acetyl- beta-D-glucosaminyl-1,6)-N-acetyl-D-galactosaminyl-R  (cytosol)

630. UDPglucose:(20S,22S,25S)-22,25-epoxyfurost-5-ene-3beta,26-diol (R04577)
   udpg + Nuatigenin ⇌ UDP C9H11N2O12P2 + (20S,22S,25S)-22,25-Epoxyfurost-5-ene-3beta,26-diol 3-O-beta-D-glucoside  (cytosol)

631. UDPglucose:2,4-dihydroxy-7-methoxy-2H-1,4-benzoxazin-3(4H)-one (R04579)
   udpg + DIMBOA ⇌ UDP C9H11N2O12P2 + DIMBOA glucoside  (cytosol)

632. UDP-N-acetyl-D-galactosamine:D-glucuronyl-N-acetyl-1,3-beta-D- (R04603)
   UDP-N-acetyl-D-galactosamine + D-Glucuronyl-N-acetyl-1,3-beta-D-galactosaminylproteoglycan ⇌ UDP C9H11N2O12P2 + N-Acetyl-beta-D-galactosaminyl-1,4-beta-D-glucuronyl-N-acetyl-1,3- beta-D-galactosaminylproteoglycan  (cytosol)

633. UDPglucuronate:3-beta-D-galactosyl-4-beta-D-galactosyl-O-beta-D- (R04607)
   UDP-D-glucuronate + (Gal)2-Xyl-L-Ser (protein) ⇌ UDP C9H11N2O12P2 + beta-D-Glucuronyl-1,3-D-galactosylproteoglycan  (cytosol)

634. UDP-N-acetyl-D-glucosamine:beta-D-glucuronosyl-(1->3)-beta-D- (R07397)
   UDP-N-acetyl-D-glucosamine + beta-D-Glucuronyl-1,3-D-galactosylproteoglycan ⇌ UDP C9H11N2O12P2 + alpha-N-Acetyl-D-glucosaminyl-(1->4)-beta-D-glucuronosyl-(1->3)- beta-D-galactosyl-(1->3)-beta-D-galactosyl-(1->4)-beta-D- xylosylproteoglycan  (cytosol)

635. N-acetylneuraminylgalactosylglucosylceramide beta-1,4-N-acetylgalactosaminyltransferase (R04615)
   UDP-N-acetyl-D-galactosamine + GM3 ⇌ UDP C9H11N2O12P2 + CPD-15011  (cytosol)

636. UDP-N-acetyl-D-glucosamine:mannotetraose (R04619)
   UDP-N-acetyl-D-glucosamine + 1,3-alpha-D-Mannosyl-1,2-alpha-D-mannosyl-1,2-alpha-D-mannosyl-D- mannose ⇌ UDP C9H11N2O12P2 + 1,3-alpha-D-Mannosyl-(1,2-N-acetyl-alpha-D-glucosaminyl)-1,2-alpha- D-mannosyl-1,2-alpha-D-mannosyl-D-mannose  (cytosol)

637. UDP-N-acetyl-D-glucosamine:2,6-bis(N-acetyl-beta-D-glucosaminyl)- (R04642)
   UDP-N-acetyl-D-glucosamine + 2,6-Bis(N-acetyl-beta-D-glucosaminyl)-alpha-D-mannosyl-R ⇌ UDP C9H11N2O12P2 + 2,4,6-Tris(N-acetyl-beta-D-glucosaminyl)-alpha-D-mannosyl-R  (cytosol)

638. rxn06754 (R04644)
   UDPgalactose + Lc4Cer ⇌ UDP C9H11N2O12P2 + Ceramidepentasaccharide  (cytosol)

639. rxn06755 (R04645)
   UDP-N-acetyl-D-galactosamine + Lc4Cer ⇌ UDP C9H11N2O12P2 + Ceramidepentasaccharide  (cytosol)

640. rxn06855 (R05106)
   GDP-L-fucose + Ceramidepentasaccharide ⇌ GDP C10H12N5O11P2 + Type A glycolipid  (cytosol)

641. rxn06857 (R05108)
   UDP-N-acetyl-D-galactosamine + Fuc-alpha1->2Gal-beta1->3GlcNAc-beta1->3Gal-beta1->4Glc-beta1-1'Cer ⇌ UDP C9H11N2O12P2 + Type A glycolipid  (cytosol)

642. UDP-N-acetyl-D-glucosamine:glycoprotein (N-acetyl-D-glucosamine to (R04653)
   UDP-N-acetyl-D-glucosamine + alpha-D-Mannosyl-1,6-(N-acetyl-beta-D-glucosaminyl-1,2-alpha-D- mannosyl-1,3)-beta-D-mannosyl-R ⇌ UDP C9H11N2O12P2 + N-Acetyl-beta-D-glucosaminyl-1,2-alpha-D-mannosyl-1,6-(N-acetyl- beta-D-glucosaminyl-1,2-alpha-D-mannosyl-1,3)-beta-D-mannosyl-R  (cytosol)

643. UDP-N-acetyl-D-glucosamine:D-galactosyl-1,4-N-acetyl-beta-D- (R04654)
   UDP-N-acetyl-D-glucosamine + D-Galactosyl-1,4-N-acetyl-beta-D-glucosaminyl-1,3-beta-D-galactosyl- 1,4-beta-D-glucosylceramide ⇌ UDP C9H11N2O12P2 + N-Acetyl-D-glucosaminyl-1,6-beta-D-galactosyl-1,4-N-acetyl-beta-D- glucosaminyl-1,3-beta-D-galactosyl-1,4-beta-D-glucosylceramide  (cytosol)

644. UDP-N-acetyl-D-glucosamine:beta-D-galactosyl-1,4-N-acetyl-beta-D- (R04659)
   UDP-N-acetyl-D-glucosamine + D-Galactosyl-1,4-N-acetyl-beta-D-glucosaminyl-1,3-beta-D-galactosyl- 1,4-beta-D-glucosylceramide ⇌ UDP C9H11N2O12P2 + N-Acetyl-D-glucosaminyl-1,3-beta-D-galactosyl-1,4-N-acetyl-beta-D- glucosaminyl-1,3-beta-D-galactosyl-1,4-beta-D-glucosylceramide  (cytosol)

645. UDP-N-acetyl-D-glucosamine:3-[2-(N-acetyl-beta-D-glucosaminyl)- (R04662)
   UDP-N-acetyl-D-glucosamine + 3-(2-[N-Acetyl-beta-D-glucosaminyl]-alpha-D-mannosyl)-beta-D- mannosyl-R ⇌ UDP C9H11N2O12P2 + 3-(2,4-Bis[N-acetyl-beta-D-glucosaminyl]-alpha-D-mannosyl)-beta-D- mannosyl-R  (cytosol)

646. UDP-N-acetyl-D-glucosamine:6-[2-(N-acetyl-beta-D-glucosaminyl)- (R04665)
   UDP-N-acetyl-D-glucosamine + 6-(2-[N-Acetyl-beta-D-glucosaminyl]-alpha-D-mannosyl)-beta-D- mannosyl-R ⇌ UDP C9H11N2O12P2 + 6-(2,6-Bis[N-acetyl-beta-D-glucosaminyl]-alpha-D-mannosyl)-beta-D- mannosyl-R  (cytosol)

647. UDPglucose:(S)-4-hydroxymandelonitrile beta-D-glucosyltransferase (R04948)
   udpg + Cyanohydrin ⇌ UDP C9H11N2O12P2 + Cyanoglycoside  (cytosol)

648. rxn06849 (R05080)
   UDP C9H11N2O12P2 + TGDG ⇌ UDPgalactose + 2,3-Di-O-acyl-1-O-(6-O-alpha-D-galactosyl-beta-D-galactosyl)-D- glycerol  (cytosol)

649. rxn06856 (R05107)
   UDP C9H11N2O12P2 + Gal-alpha1->3(Fuc-alpha1->2)Gal-beta1->3GlcNAc-beta1->3LacCer ⇌ UDPgalactose + Fuc-alpha1->2Gal-beta1->3GlcNAc-beta1->3Gal-beta1->4Glc-beta1-1'Cer  (cytosol)

650. rxn06756 (R04646)
   GDP-L-fucose + Lc4Cer ⇌ GDP C10H12N5O11P2 + Fuc-alpha1->2Gal-beta1->3GlcNAc-beta1->3Gal-beta1->4Glc-beta1-1'Cer  (cytosol)

651. UDP-glucose:1,2-diacyl-3-O-(alpha-D-glucopyranosyl)-sn-glycerol (R05164)
   udpg + 1,2-Diacyl-3-O-(alpha-D-glucopyranosyl)-sn-glycerol ⇌ UDP C9H11N2O12P2 + Glcalpha1->2Glcalpha1->3acyl2Gro  (cytosol)

652. UDPglucose:cis-p-coumarate beta-D-glucosyltransferase (R05324)
   udpg + cis-p-Coumarate ⇌ UDP C9H11N2O12P2 + 4'-O-beta-D-Glucosyl-cis-p-coumarate  (cytosol)

653. Uridine diphosphoglucose-limonoid glucosyltransferase (R05325)
   udpg + Evodin ⇌ UDP C9H11N2O12P2 + Glucosyl-limonin  (cytosol)

654. UDP-glucose:limonoate-A-ring-lactone glucosyltransferase (R08859)
   udpg + Limonoate A-ring-lactone ⇌ UDP C9H11N2O12P2 + Glucosyl-limonin  (cytosol)

655. R05327
   2 UDP-N-acetyl-D-glucosamine + 2 UDP-D-glucuronate ⇌ 2 UDP C9H11N2O12P2 + Hyaluronate  (cytosol)

656. Hyaluronate lyase (R02465)
   Hyaluronate ⇌ 2 Hyaluronan biosynthesis, precursor 1  (cytosol)

657. UDP-glucose:hydroquinone-O-b-D-glucosyltransferase (R05769)
   udpg + hqn ⇌ UDP C9H11N2O12P2 + arbt  (cytosol)

658. rxn04130 (R06047)
   udpg + Undecaprenyl diphospho N-acetyl-glucosamine ⇌ UDP C9H11N2O12P2 + beta-D-Glucosyl-1,4-N-acetyl-D-glucosaminyldiphosphoundecaprenol  (cytosol)

659. UDP-N-acetyl-D-glucosamine:6-(alpha-D-mannosyl)-beta-D-mannosyl- (R07258)
   UDP-N-acetyl-D-glucosamine + 6-(alpha-D-Mannosyl)-beta-D-mannosyl-R ⇌ UDP C9H11N2O12P2 + 6-(2-[N-Acetyl-beta-D-glucosaminyl]-alpha-D-mannosyl)-beta-D- mannosyl-R  (cytosol)

660. UDP-N-acetyl-D-glucosamine:beta-D-mannosyl-glycoprotein (R07259)
   UDP-N-acetyl-D-glucosamine + beta-D-Mannosyl-R ⇌ UDP C9H11N2O12P2 + 4-(N-Acetyl-beta-D-glucosaminyl)-beta-D-mannosyl-R  (cytosol)

661. UDP-glucose:anthocyanin 3'-O-beta-D-glucosyltransferase (R07266)
   udpg + Anthocyanin ⇌ UDP C9H11N2O12P2 + Anthocyanin 3'-O-beta-D-glucoside  (cytosol)

662. UDP-glucose:isoflavone 7-O-beta-D-glucosyltransferase (R07332)
   udpg + Isoflavone ⇌ UDP C9H11N2O12P2 + Isoflavone 7-O-beta-D-glucoside  (cytosol)

663. UDP-glucose:flavanone 7-O-beta-D-glucosyltransferase (R07333)
   udpg + Flavanone ⇌ UDP C9H11N2O12P2 + Flavanone 7-O-glucoside  (cytosol)

664. UDP-L-rhamnose:flavanone-7-O-glucoside (R07337)
   UDP-L-rhamnose + Flavanone 7-O-glucoside ⇌ UDP C9H11N2O12P2 + Flavanone 7-O-[beta-L-rhamnosyl-(1->2)-beta-D-glucoside]  (cytosol)

665. UDP-N-acetyl-D-glucosamine:beta-D-glucuronosyl-(1->4)-N-acetyl- (R07334)
   UDP-N-acetyl-D-glucosamine + beta-D-Glucuronosyl-(1->4)-N-acetyl-alpha-D-glucosaminylproteoglycan ⇌ UDP C9H11N2O12P2 + N-Acetyl-alpha-D-glucosaminyl-(1->4)-beta-D-glucuronosyl-(1->4)-N- acetyl-alpha-D-glucosaminylproteoglycan  (cytosol)

666. UDP-alpha-D-glucuronate:N-acetyl-alpha-D-glucosaminyl-(1->4)-beta-D- (R07335)
   UDP-D-glucuronate + N-Acetyl-alpha-D-glucosaminyl-(1->4)-beta-D-glucuronosylproteoglycan ⇌ UDP C9H11N2O12P2 + beta-D-Glucuronosyl-(1->4)-N-acetyl-alpha-D-glucosaminyl-(1->4)- beta-D-glucuronosylproteoglycan  (cytosol)

667. alpha-D-glucuronate:N-acetyl-beta-D-galactosaminyl-(1->4)-beta-D- (R07336)
   UDP-D-glucuronate + N-Acetyl-beta-D-galactosaminyl-(1->4)-beta-D- glucuronosylproteoglycan ⇌ UDP C9H11N2O12P2 + beta-D-Glucuronosyl-(1->3)-N-acetyl-beta-D-galactosaminyl-(1->4)- beta-D-glucuronosylproteoglycan  (cytosol)

668. UDP-glucose:flavonol 7-O-beta-D-glucosyltransferase (R07338)
   udpg + Flavonol ⇌ UDP C9H11N2O12P2 + Flavonol 7-O-beta-D-glucoside  (cytosol)

669. UDP-glucose:flavonol-3-O-glucoside 2''-O-beta-D-glucosyltransferase (R07339)
   udpg + Flavonol 3-O-D-glucoside ⇌ UDP C9H11N2O12P2 + Flavonol 3-O-beta-D-glucosyl-(1->2)-beta-D-glucoside  (cytosol)

670. UDP-glucose:flavonol-3-O-beta-D-glucosyl-(1->2)-beta-D-glucoside (R07340)
   udpg + Flavonol 3-O-beta-D-glucosyl-(1->2)-beta-D-glucoside ⇌ UDP C9H11N2O12P2 + Flavonol 3-O-beta-D-glucosyl-(1->2)-beta-D-glucosyl-(1->2)-beta-D-glucoside  (cytosol)

671. UDP-glucose:N6-alkylaminopurine 9-glucosyltransferase (R08369)
   udpg + N6-Alkylaminopurine ⇌ UDP C9H11N2O12P2 + N6-Alkylaminopurine-9-beta-D-glucoside  (cytosol)

672. UDPglucose:sinapate 4-O-beta-D-glucosyltransferase (R08533)
   udpg + Sinapate ⇌ UDP C9H11N2O12P2 + 1-Sinapoyl-D-glucose  (cytosol)

673. hydroxycinnamoyl glucosyltransferase (R08534)
   udpg + 4-Coumarate ⇌ UDP C9H11N2O12P2 + p-Coumaroyl-D-glucose  (cytosol)

674. UDP-glucose:thiohydroximate S-beta-D-glucosyltransferase (R08687)
   udpg + Thiohydroximate ⇌ UDP C9H11N2O12P2 + Desulfoglucosinolate  (cytosol)

675. Glycodeoxycholate amidohydrolase (R04486)
   H2O + Glycodeoxycholate ⇌ gly + Deoxycholate  (cytosol)

676. Taurodeoxycholate amidohydrolase (R04487)
   H2O + Taurodeoxycholate ⇌ taur + Deoxycholate  (cytosol)

677. rxn04069 (R05836)
   2 H+ + 3alpha,12alpha-Dihydroxy-5beta-chol-6-enoate ⇌ Deoxycholate  (cytosol)

678. deoxycholate:FAD oxidoreductase (7alpha-dehydroxylating) (R07220)
   Flavin adenine dinucleotide oxidized + H2O + Deoxycholate ⇌ Flavin adenine dinucleotide reduced + Cholate  (cytosol)

679. rxn02016 (R02798)
   Cholate ⇌ H2O + 3alpha,12alpha-Dihydroxy-5beta-chol-6-enoate  (cytosol)

680. deoxycholoyl-CoA hydrolase (R07295)
   H2O + Deoxycholoyl-CoA ⇌ Coenzyme A + Deoxycholate  (cytosol)

681. acetyl-phosphate methylamine:thioredoxin disulfide (R07227)
   actp + H2O + Oxidized thioredoxin + Methanamine ⇌ Phosphate + Reduced thioredoxin + Sarcosine C3H7NO2  (cytosol)

682. N,N-Dimethylglycine:oxygen oxidoreductase (demethylating) (R01564)
   H2O + O2 + N,N-Dimethylglycine ⇌ fald + h2o2 + Sarcosine C3H7NO2  (cytosol)

683. 2-Hydroxy-2-isopropylbutanedioate formaldehyde-lyase (R01216)
   2dhp ⇌ 3mob + fald  (cytosol)

684. L-valine:NADP+ oxidoreductase (deaminating) (R01212)
   H2O + Nicotinamide adenine dinucleotide phosphate + L-Valine ⇌ 3mob + H+ + Nicotinamide adenine dinucleotide phosphate - reduced + NH3  (cytosol)

685. 3-methyl-2-oxobutanoate:[dihydrolipoyllysine-residue (R01701)
   3mob + Enzyme N6-(lipoyl)lysine ⇌ CO2 + Enzyme N6-(S-[2-methylpropanoyl]dihydrolipoyl)lysine  (cytosol)

686. Valine:(S)-3-methyl-2-oxopentanoate aminotransferase (R02200)
   3mop + L-Valine ⇌ 3mob + L-Isoleucine  (cytosol)

687. N-Methyl-L-amino-acid:oxygen oxidoreductase (demethylating) (R01264)
   H2O + O2 + N-Methyl-L-amino acid ⇌ fald + h2o2 + L-Amino acid  (cytosol)

688. L-Amino-acid:oxygen oxidoreductase (deaminating) (R01259)
   H2O + O2 + L-Amino acid ⇌ h2o2 + NH3 + 2-Oxo acid  (cytosol)

689. 2-Oxoaldehyde:NAD+ 2-oxidoreductase (R01337)
   H2O + Nicotinamide adenine dinucleotide + 2-Oxoaldehyde ⇌ H+ + Nicotinamide adenine dinucleotide - reduced + 2-Oxo acid  (cytosol)

690. 2-oxoaldehyde:NADP+ oxidoreductase (R01338)
   H2O + Nicotinamide adenine dinucleotide phosphate + 2-Oxoaldehyde ⇌ H+ + Nicotinamide adenine dinucleotide phosphate - reduced + 2-Oxo acid  (cytosol)

691. D-Amino-acid:oxygen oxidoreductase (deaminating) (R01340)
   H2O + O2 + D-Amino acid ⇌ h2o2 + NH3 + 2-Oxo acid  (cytosol)

692. (S)-2-Hydroxy-acid:oxygen 2-oxidoreductase (R01341)
   O2 + (S)-2-Hydroxyacid ⇌ h2o2 + 2-Oxo acid  (cytosol)

693. L-Ornithine:2-oxo-acid aminotransferase (R01343)
   2-Oxo acid + Ornithine ⇌ L-Glutamate 5-semialdehyde + L-Amino acid  (cytosol)

694. L-Amino acid,NADPH:oxygen oxidoreductase (N-hydroxylating) (R01260)
   Nicotinamide adenine dinucleotide phosphate - reduced + O2 + L-Amino acid ⇌ H2O + Nicotinamide adenine dinucleotide phosphate + N-Hydroxy-amino acid  (cytosol)

695. L-Amino acid racemase (R01265)
   L-Amino acid ⇌ D-Amino acid  (cytosol)

696. N -Carbamoyl-D-amino acid amidohydrolase (R02190)
   H2O + N-Carbamoyl-D-amino acid ⇌ CO2 + NH3 + D-Amino acid  (cytosol)

697. Acetyl-CoA:D-amino-acid N-acetyltransferase (R02191)
   Acetyl-CoA + D-Amino acid ⇌ Coenzyme A + N-Acetyl-D-amino acid  (cytosol)

698. N-Acyl-D-amino acid amidohydrolase (R02192)
   H2O + N-Acyl-D-amino acid ⇌ Acid + D-Amino acid  (cytosol)

699. Acid:protein ligase (AMP-forming) (R01407)
   ATP C10H12N5O13P3 + Protein + Acid ⇌ AMP C10H12N5O7P + Diphosphate + Acyl-protein thioester  (cytosol)

700. N-carbamoyl-L-amino acid amidohydrolase (R05782)
   H2O + N-Carbamoyl-L-amino acid ⇌ CO2 + NH3 + L-Amino acid  (cytosol)

701. L-amino acid:L-amino acid ligase (ADP-forming) (R07642)
   ATP C10H12N5O13P3 + 2 L-Amino acid ⇌ ADP C10H12N5O10P2 + Phosphate + L-Aminoacyl-L-amino acid  (cytosol)

702. rxn07053 (R06124)
   H2O + O2 + alpha-Amino acid ⇌ h2o2 + NH3 + 2-Oxo acid  (cytosol)

703. rxn07054 (R06131)
   alpha-Amino acid ⇌ NH3 + 2-Oxo acid  (cytosol)

704. acetyl-CoA:2-oxo-acid C-acetyltransferase (thioester-hydrolysing,carboxymethyl-forming) (R08680)
   Acetyl-CoA + H2O + 2-Oxo acid ⇌ Coenzyme A + 2-Alkylmalic acid  (cytosol)

705. 2-alkylmalate hydroxymutase (R08681)
   2-Alkylmalic acid ⇌ 3-Alkylmalic acid  (cytosol)

706. 3-alkylmalate oxidoreductase (decarboxylating) (R08682)
   3-Alkylmalic acid ⇌ CO2 + Aliphatic oxo acid  (cytosol)

707. amino acid:2-oxo-acid aminotransferase (R08683)
   Amino acid + Aliphatic oxo acid ⇌ 2-Oxo acid + Homoamino acid  (cytosol)

708. chain-elongation cycle (R08792)
   Amino acid ⇌ Homoamino acid  (cytosol)

709. N,N-Dimethylaniline-N-oxide formaldehyde-lyase (R03345)
   N,N-Dimethylaniline N-oxide ⇌ fald + N-Methylaniline  (cytosol)

710. Bromochloromethane halidohydrolase (R03523)
   H2O + Bromochloromethane ⇌ cl + fald + 2 H+ + HBr  (cytosol)

711. rxn05923 (R01032)
   cl + pyr + NH3 ⇌ H2O + 3-Chloro-L-alanine  (cytosol)

712. 3-Chloro-L-alanine chloride-lyase (adding thioglycolate) (R04003)
   3-Chloro-L-alanine + Thioglycolate ⇌ cl + L-Carbocisteine  (cytosol)

713. 4-Chlorobenzoate chlorohydrolase (R01307)
   H2O + 4-Chlorobenzoate ⇌ 4hbz + cl + H+  (cytosol)

714. L-2-Amino-4-chloropent-4-enoate chloride-lyase (deaminating) (R02605)
   H2O + L-2-Amino-4-chloropent-4-enoate ⇌ cl + 2-Oxopent-4-enoate + NH3  (cytosol)

715. formaldehyde:NAD+ oxidoreductase (mycothiol-formylating) (R05307)
   fald + Nicotinamide adenine dinucleotide + Mycothiol ⇌ H+ + Nicotinamide adenine dinucleotide - reduced + S-Formylmycothiol  (cytosol)

716. methylamine:oxygen oxidoreductase (deaminating) (copper-containing) (R06154)
   H2O + O2 + Methanamine ⇌ fald + h2o2 + NH3  (cytosol)

717. sarcosine:oxygen oxidoreductase (deaminating) (R05862)
   H2O + O2 + Sarcosine C3H7NO2 ⇌ glx + h2o2 + Methanamine  (cytosol)

718. N-methyl-L-alanine:NADP+ oxidoreductase (demethylating, deaminating) (R01584)
   H2O + Nicotinamide adenine dinucleotide phosphate + N-Methyl-L-alanine ⇌ H+ + Nicotinamide adenine dinucleotide phosphate - reduced + pyr + Methanamine  (cytosol)

719. N-Methyl-2-oxoglutaramate methylamidohydrolase (R01587)
   H2O + N-Methyl-2-oxoglutaramate ⇌ akg + Methanamine  (cytosol)

720. N-Methylhexanamide amidohydrolase (R03620)
   H2O + N-Methylhexanamide ⇌ hxa + Methanamine  (cytosol)

721. Thymine,2-oxoglutarate:oxygen oxidoreductase (7-hydroxylating) (R01412)
   akg + O2 + thym ⇌ CO2 + succ + 5-Hydroxymethyluracil  (cytosol)

722. 5-hydroxymethyluracil,2-oxoglutarate:oxygen oxidoreductase (R08610)
   akg + O2 + 5-Hydroxymethyluracil ⇌ CO2 + H2O + succ + 5-Formyluracil  (cytosol)

723. 5-formyluracil,2-oxoglutarate:oxygen oxidoreductase (R08611)
   akg + O2 + 5-Formyluracil ⇌ CO2 + succ + Uracil 5-carboxylate  (cytosol)

724. Uracil-5-carboxylate carboxy-lyase (R00973)
   Uracil 5-carboxylate ⇌ CO2 + ura  (cytosol)

725. 5,6-Dihydrouracil:oxygen oxidoreductase (R00975)
   O2 + 5,6-dihydrouracil ⇌ h2o2 + ura  (cytosol)

726. 2-Deoxyuridine,2-Oxoglutarate:oxygen oxidoreductase (R02486)
   akg + duri + O2 ⇌ CO2 + succ + ura + Deoxyribonolactone  (cytosol)

727. 2-Deoxyuridine,2-oxoglutarate:oxygen oxidoreductase (R01879)
   akg + duri + O2 ⇌ CO2 + succ + uri  (cytosol)

728. succinyl-CoA:3-hydroxy-3-methylglutarate CoA-transferase (R02084)
   Succinyl-CoA + Meglutol ⇌ succ + Hydroxymethylglutaryl CoA C27H39N7O20P3S  (cytosol)

729. (S)-3-Hydroxy-3-methylglutaryl-CoA hydrolase (R02083)
   H2O + Hydroxymethylglutaryl CoA C27H39N7O20P3S ⇌ Coenzyme A + Meglutol  (cytosol)

730. Succinyl-CoA:citramalate CoA-transferase (R02956)
   Succinyl-CoA + Citramalate ⇌ succ + Citramalyl-CoA  (cytosol)

731. Procollagen-L-proline,2-oxoglutarate:oxygen oxidoreductase (R03219)
   akg + O2 + Procollagen L-proline ⇌ CO2 + succ + Procollagen trans-4-hydroxy-L-proline  (cytosol)

732. Penicillin-N,2-oxoglutarate:oxygen oxidoreductase (ring-expanding) (R05228)
   2 CO2 + H2O + 2 succ + Deacetylcephalosporin C ⇌ 2 akg + 2 O2 + Penicillin N  (cytosol)

733. 2-oxoglutarate:[dihydrolipoyllysine-residue (R01700)
   akg + Enzyme N6-(lipoyl)lysine ⇌ CO2 + S-Succinyldihydrolipoamide-E  (cytosol)

734. dTDP-4-acetamido-4,6-dideoxy-D-glucose:2-oxoglutarate (R02772)
   akg + Coenzyme A + dTDP-4-acetamido-4,6-dideoxy-D-glucose ⇌ Acetyl-CoA + glu-L + dTDP-4-oxo-6-deoxy-D-glucose  (cytosol)

735. Acetyl-CoA:N-acetylneuraminate 7-O-acetyltransferase (R01807)
   Acetyl-CoA + N-Acetylneuraminate ⇌ Coenzyme A + N-Acetyl-7-O-acetylneuraminate  (cytosol)

736. Acetyl-CoA:N-acetylneuraminate 9-O-acetyltransferase (R01808)
   Acetyl-CoA + N-Acetylneuraminate ⇌ Coenzyme A + N-Acetyl-9-O-acetylneuraminate  (cytosol)

737. N-Acetyl-9-O-acetylneuraminate 9-O-acetylhydrolase (R08601)
   H2O + N-Acetyl-9-O-acetylneuraminate ⇌ ac + N-Acetylneuraminate  (cytosol)

738. 4-Acetamidobutyryl-CoA amidohydrolase (R04056)
   H2O + 4-Acetamidobutanoyl-CoA ⇌ ac + 4-Aminobutanoyl-CoA  (cytosol)

739. Acetyl-CoA:5-hydroxypentanoate CoA-transferase (R04057)
   Acetyl-CoA + 5-Hydroxypentanoate ⇌ ac + 5-Hydroxypentanoyl-CoA  (cytosol)

740. O3-Acetyl-L-serine acetate-lyase (adding 3,4-dihydroxypyridin-1-yl) (R04091)
   O-Acetyl-L-serine + H+ + 3,4-Dihydroxypyridine ⇌ ac + 3-(3,4-Dihydroxypyridin-1-yl)-L-alanine  (cytosol)

741. 4-Methylumbelliferyl-acetate acylhydrolase (R04141)
   H2O + 4-Methylumbelliferyl acetate ⇌ ac + Hymecromone  (cytosol)

742. N-Acetyl-D-galactosaminoglycan acetylhydrolase (R04146)
   H2O + N-Acetyl-D-galactosaminoglycan ⇌ ac + D-Galactosaminoglycan  (cytosol)

743. Acetate:citrate-(pro-3S)-lyase(thiol-form) ligase (AMP-forming) (R04449)
   ac + ATP C10H12N5O13P3 + Citrate (pro-3S)-lyase (thiol form) ⇌ AMP C10H12N5O7P + Diphosphate + Citrate (pro-3S)-lyase (acetyl form)  (cytosol)

744. [Citrate-(pro-3S)-lyase](acetyl-form) hydrolase (R04450)
   H2O + Citrate (pro-3S)-lyase (acetyl form) ⇌ ac + Citrate (pro-3S)-lyase (thiol form)  (cytosol)

745. 5-(4-Acetoxybut-1-ynyl)-2,2'-bithiophene O-acetylhydrolase (R04490)
   H2O + 5-(4-Acetoxybut-1-ynyl)-2,2'-bithiophene ⇌ ac + 5-(4-Hydroxybut-1-ynyl)-2,2'-bithiophene  (cytosol)

746. 5-(3,4-Diacetoxybut-1-ynyl)-2,2'-bithiophene acetylhydrolase (R04525)
   H2O + 5-(3,4-Diacetoxybut-1-ynyl)-2,2'-bithiophene ⇌ ac + 5-(3-Hydroxy-4-acetoxybut-1-ynyl)-2,2'-bithiophene  (cytosol)

747. N- Acetylarylalkylamine amidohydrolase (R04727)
   H2O + N-Acetylaralkylamine ⇌ ac + Aralkylamine  (cytosol)

748. N8-acetylspermidine amidohydrolase (R07300)
   H2O + N8-Acetylspermidine ⇌ ac + spmd  (cytosol)

749. (S)-N-acetylphenylethylamine:H2O hydrolase (R07301)
   H2O + N-Acetylphenylethylamine ⇌ ac + Phenethylamine  (cytosol)

750. aryl-ester hydrolase (R07342)
   H2O + PACT ⇌ ac + Phenol  (cytosol)

751. rxn11584 (R03979)
   H2O + Aryl dialkyl phosphate ⇌ Phenol + Dialkyl phosphate  (cytosol)

752. 17-O-acetylajmaline O-acetylhydrolase (R07513)
   H2O + 17-O-Acetylajmaline ⇌ ac + Ajmaline  (cytosol)

753. rxn11740 (R08206)
   H+ + Nicotinamide adenine dinucleotide phosphate - reduced + O2 + 17alpha-Hydroxyprogesterone ⇌ ac + H2O + Nicotinamide adenine dinucleotide phosphate + Androst-4-ene-3,17-dione  (cytosol)

754. acetyl-[acyl-carrier-protein]: malonateS-[acyl-carrier-protein]transferase (R08944)
   Acetyl-ACP + HC00319 ⇌ ac + Malonyl-[acyl-carrier protein]  (cytosol)

755. malonyl-[acyl-carrier protein]:biotinyl-[protein] carboxytransferase (R08936)
   Malonyl-[acyl-carrier protein] + Biotinyl-[protein] ⇌ Acetyl-ACP + Carboxybiotinyl-[protein]  (cytosol)

756. rxn11739 (R08205)
   H+ + Nicotinamide adenine dinucleotide phosphate - reduced + O2 + Androst-4-ene-3,17-dione ⇌ H2O + Nicotinamide adenine dinucleotide phosphate + Testololactone  (cytosol)

757. Testololactone lactonohydrolase (R03641)
   H2O + Testololactone ⇌ Testolate  (cytosol)

758. Spermidine:eIF5A-lysine 4-aminobutyltransferase (R05329)
   spmd + [enzyme]-lysine ⇌ 1,3-Propanediamine + [eIF5A-precursor]-deoxyhypusine  (cytosol)

759. rxn07310 (R07479)
   [enzyme]-lysine + Dehydrospermidine ⇌ 1,3-Propanediamine + N-(4-Aminobutylidene)-[enzyme]-lysine  (cytosol)

760. N8-acetylspermidine oxidase (propane-1,3-diamine-forming) (R09075)
   H2O + O2 + N8-Acetylspermidine ⇌ h2o2 + 1,3-Propanediamine + N4 Acetylaminobutanal C6H11NO2  (cytosol)

761. rxn07309 (R07478)
   H+ + Nicotinamide adenine dinucleotide - reduced + N-(4-Aminobutylidene)-[enzyme]-lysine ⇌ Nicotinamide adenine dinucleotide + [eIF5A-precursor]-deoxyhypusine  (cytosol)

762. O16GLCT1 (SPMDAT1)
   Acetyl-CoA + spmd → Coenzyme A + H+ + N1-Acetylspermidine  (cytosol)

763. O16GLCT2 (SPMDAT2)
   Acetyl-CoA + spmd → Coenzyme A + H+ + N8-Acetylspermidine  (cytosol)

764. rxn06394 (R03491)
   N-Acetylneuraminate + LacCer ⇌ H2O + GM3  (cytosol)

765. rxn06752 (R04634)
   H2O + GM2 ⇌ N-Acetylneuraminate + GA2  (cytosol)

766. beta-D-Galactosyl-1,4-beta-D-glucosylceramide (R03492)
   H2O + GA2 ⇌ LacCer + N-Acetyl-D-galactosamine  (cytosol)

767. alpha-N-Acetyl-D-galactosaminide N-acetylgalactosaminohydrolase (R04183)
   N-Acetyl-D-galactosamine + Globoside ⇌ H2O + Forssman hapten  (cytosol)

768. Trihexosylceramide N-acetylhexosaminohydrolase (R04184)
   Trihexosylceramide + N-Acetyl-D-galactosamine ⇌ H2O + Globoside  (cytosol)

769. beta-D-Galactosyl-1,4-beta-D-glucosylceramide (R06001)
   H2O + GA2 ⇌ N-Acetyl-D-galactosamine + LacCer  (cytosol)

770. rxn06394 (R05999)
   N-Acetylneuraminate + LacCer ⇌ H2O + GM3  (cytosol)

771. R06011
   UDP-N-acetyl-D-galactosamine + GM3 ⇌ UDP + (Gal)1(GalNAc)1(Glc)1(Neu5Ac)1(Cer)1  (cytosol)

772. R06136
   H2O + McOse3Cer ⇌ gal + LacCer  (cytosol)

773. D-Galactose:oxygen 6-oxidoreductase (R01099)
   gal + O2 ⇌ h2o2 + D-galacto-Hexodialdose  (cytosol)

774. Gal-beta1->3GalNAc-beta1->4Gal-beta1->4Glc-beta1->1'Cer (R05112)
   H2O + GA1 ⇌ gal + GA2  (cytosol)

775. Gal-beta1->3GalNAc-beta1->4Gal-beta1->4Glc-beta1->1'Cer (R05994)
   H2O + GA1 ⇌ gal + GA2  (cytosol)

776. CMP-N-acetylneuraminate:lactosylceramide (R06007)
   CMP-N-acetylneuraminate + GA2 ⇌ CMP + GM2  (cytosol)

777. rxn06750 (R06009)
   CMP-N-acetylneuraminate + GM2 ⇌ CMP + GD2  (cytosol)

778. rxn06752 (R06012)
   H2O + GM2 ⇌ N-Acetylneuraminate + GA2  (cytosol)

779. rxn06760 (R04650)
   N-Acetylneuraminate + GM1 ⇌ H2O + GD1a  (cytosol)

780. rxn03185 (R04661)
   CMP-N-acetylneuraminate + GD1a ⇌ CMP C9H12N3O8P + GT1b  (cytosol)

781. Acylneuraminyl hydrolase (R05115)
   N-Acetylneuraminate + GT1b ⇌ H2O + GQ1  (cytosol)

782. rxn03463 (R05113)
   CMP-N-acetylneuraminate + GT1a ⇌ CMP C9H12N3O8P + GQ1  (cytosol)

783. CMP-N-acetylneuraminate:neolactotetraosylceramide (R04656)
   CMP-N-acetylneuraminate + D-Galactosyl-1,4-N-acetyl-beta-D-glucosaminyl-1,3-beta-D-galactosyl- 1,4-beta-D-glucosylceramide ⇌ CMP C9H12N3O8P + Neu5Ac-alpha2->3Gal-beta1->4GlcNAc-beta1->3Gal-beta1->4Glc-beta1- >1'Cer  (cytosol)

784. CMP-N-acetylneuraminate:beta-D-galactosyl-1,4-N-acetyl-beta-D- (R05580)
   CMP-N-acetylneuraminate + beta-D-Galactosyl-1,4-N-acetyl-D-glucosaminyl-glycoprotein ⇌ CMP C9H12N3O8P + alpha-N-Acetylneuraminyl-2,6-beta-D-galactosyl-1,4-N-acetyl-D- glucosaminyl-glycoprotein  (cytosol)

785. R05996
   N-Acetylneuraminate + GT1b ⇌ H2O + GQ1b  (cytosol)

786. R05995
   CMP-N-acetylneuraminate + GT1a ⇌ CMP + GQ1b  (cytosol)

787. rxn03467 (R05998)
   H2O + GT1b ⇌ N-Acetylneuraminate + GD1b  (cytosol)

788. rxn06759 (R06005)
   CMP-N-acetylneuraminate + GM1 ⇌ CMP + GD1b  (cytosol)

789. rxn06760 (R06253)
   N-Acetylneuraminate + GM1 ⇌ H2O + GD1a  (cytosol)

790. rxn03185 (R06000)
   CMP-N-acetylneuraminate + GD1a ⇌ CMP + GT1b  (cytosol)

791. R06094
   H2O + Ga2-Cer ⇌ gal + Cerebroside  (cytosol)

792. R06234
   UDP-galactose + Cerebroside ⇌ UDP + Ga2-Cer  (cytosol)

793. R06202
   H2O ⇌ gal  (cytosol)

794. D-galactose:NADP+ 1-oxidoreductase (R07132)
   gal + Nicotinamide adenine dinucleotide phosphate ⇌ H+ + Nicotinamide adenine dinucleotide phosphate - reduced + D-Galactonolactone  (cytosol)

795. ATP:N-acetyl-D-galactosamine 1-phosphotransferase (R08967)
   ATP C10H12N5O13P3 + N-Acetyl-D-galactosamine ⇌ ADP C10H12N5O10P2 + N-Acetyl-D-galactosamine 1-phosphate  (cytosol)